One subsystem of 157 (SBRG/bigg_models), a genome-scale metabolic model of an organism or community that the file does not name: 10 reactions and 13 genes.

- L-Alanine ⇌ D-Alanine in the cytosol. Alanine racemase (EC 5.1.1.1), encoded by NRG857_06075 or NRG857_20245.
- H2O + FAD + D-Alanine → Pyruvate + FADH2 + Ammonium in the cytosol. D-Amino acid dehydrogenase (EC 1.4.99.1), encoded by NRG857_06070.
- L-Alanine + 2-Oxoglutarate ⇌ Pyruvate + L-Glutamate in the cytosol. L-alanine transaminase (EC 2.6.1.2), encoded by NRG857_11595 or NRG857_11955.
- 2-Oxoglutarate + L-Aspartate ⇌ Oxaloacetate + L-Glutamate in the cytosol. Aspartate transaminase (EC 2.6.1.1), encoded by NRG857_04235.
- L-Asparagine + H2O → L-Aspartate + Ammonium in the periplasm. L-asparaginase (EC 3.5.1.1, 3.5.1.38, 3.5.5.4), encoded by NRG857_14525.
- L-Alanine + 3-Methyl-2-oxobutanoate → L-Valine + Pyruvate in the cytosol. VPAMT, encoded by NRG857_17785.
- H2O + L-Asparagine → L-Aspartate + Ammonium in the cytosol. L-asparaginase (EC 3.5.1.1, 3.5.1.38, 3.5.5.4), encoded by NRG857_08850 or NRG857_03715.
- L-Glutamine + H2O + ATP + L-Aspartate → Diphosphate + H+ + AMP + L-Asparagine + L-Glutamate in the cytosol. Asparagine synthase (glutamine-hydrolysing) (EC 6.3.5.4), encoded by NRG857_02995.
- Ammonium + ATP + L-Aspartate → AMP + H+ + Diphosphate + L-Asparagine in the cytosol. Asparagine synthetase (EC 6.3.1.1, 6.3.5.4), encoded by NRG857_18645.
- L-Aspartate → Ammonium + Fumarate in the cytosol. L-aspartase (EC 4.3.1.1), encoded by NRG857_21055.

Subsystem: Alanine and Aspartate Metabolism